One subsystem of LF_bin_14_pep (JianfengLiu1/Biohydrogen_GEMs_iMeta), a genome-scale metabolic model of an organism or community that the file does not name: 11 reactions and 4 genes.
The model file names no subsystems; reactions are grouped by the subsystem or pathway that their identifiers have in BiGG, VMH, KEGG or MetaCyc, so a group may be only a fragment of its pathway.

reaction | equation | compartment | EC | gene rule | PMID
L-alanyl-gamma-L-glutamate peptidase | L-alanine-L-glutamate + H2O → L-Alanine + L-Glutamate | cytosol | 3.4.13.18 | - | -
Murein D,D-endopeptidase (murein3px4p) (periplasm) | H2O + Two disacharide linked murein units, tripeptide crosslinked tetrapeptide (A2pm->D-ala) (middle of chain) → Two linked disacharide tetrapeptide and tripeptide murein units (uncrosslinked, middle of chain) | periplasm | - | - | -
Murein lytic transglycosylase (murein4p3p) (periplasm) | Two linked disacharide tetrapeptide and tripeptide murein units (uncrosslinked, middle of chain) → N-Acetyl-D-glucosamine(anhydrous)N-Acetylmuramyl-tripeptide + N-Acetyl-D-glucosamine(anhydrous)N-Acetylmuramyl-tetrapeptide | periplasm | - | - | -
N-Acetyl-D-glucosamine(anhydrous)N-Acetylmuramyl-tripeptide amidase (periplasm) | N-Acetyl-D-glucosamine(anhydrous)N-Acetylmuramyl-tripeptide + H2O → L-alanine-D-glutamate-meso-2,6-diaminoheptanedioate + N-Acetyl-D-glucosamine(anhydrous)N-Acetylmuramic acid | periplasm | - | - | -
Tripeptide (LalaDgluMdap) transport via ABC system (periplasm) | L-alanine-D-glutamate-meso-2,6-diaminoheptanedioate [periplasm] + ATP [cytosol] + H2O [cytosol] → L-alanine-D-glutamate-meso-2,6-diaminoheptanedioate [cytosol] + ADP [cytosol] + H+ [cytosol] + Phosphate [cytosol] | several | - | LF_bin_14_GM000708 or LF_bin_14_GM000781 or (LF_bin_14_GM000780 and LF_bin_14_GM000781) or (LF_bin_14_GM000780 and LF_bin_14_GM000781 and LF_bin_14_GM000783) | -
UDP-N-acetylmuramate:L-alanyl-gamma-D-glutamyl-meso-diaminopimelate ligase | L-alanine-D-glutamate-meso-2,6-diaminoheptanedioate + ATP + UDP-N-acetylmuramate → ADP + H+ + Phosphate + UDP-N-acetylmuramoyl-L-alanyl-D-gamma-glutamyl-meso-2,6-diaminopimelate | cytosol | - | - | -
N-Acetyl-D-glucosamine(anhydrous)N-Acetylmuramyl-tetrapeptide amidase (periplasm) | N-Acetyl-D-glucosamine(anhydrous)N-Acetylmuramyl-tetrapeptide + H2O → L-alanine-D-glutamate-meso-2,6-diaminoheptanedioate-D-alanine + N-Acetyl-D-glucosamine(anhydrous)N-Acetylmuramic acid | periplasm | - | - | -
Tetrapeptide (LalaDgluMdapDala) transport via ABC system (periplasm) | L-alanine-D-glutamate-meso-2,6-diaminoheptanedioate-D-alanine [periplasm] + ATP [cytosol] + H2O [cytosol] → L-alanine-D-glutamate-meso-2,6-diaminoheptanedioate-D-alanine [cytosol] + ADP [cytosol] + H+ [cytosol] + Phosphate [cytosol] | several | - | LF_bin_14_GM000708 or LF_bin_14_GM000781 or (LF_bin_14_GM000780 and LF_bin_14_GM000781) or (LF_bin_14_GM000780 and LF_bin_14_GM000781 and LF_bin_14_GM000783) | -
Tetrapeptide L,D-carboxypeptidase | L-alanine-D-glutamate-meso-2,6-diaminoheptanedioate-D-alanine + H2O → L-alanine-D-glutamate-meso-2,6-diaminoheptanedioate + D-Alanine | cytosol | - | - | -
Murein L,D-endopeptidase (murein3px3p) (periplasm) | H2O + Two disacharide linked murein units, tripeptide crosslinked tripeptide (A2pm->A2pm) (middle of chain) → Two linked disacharide tripeptide murein units (uncrosslinked, middle of chain) | periplasm | - | - | -
Murein lytic transglycosylase (murein3p3p) (periplasm) | Two linked disacharide tripeptide murein units (uncrosslinked, middle of chain) → 2 N-Acetyl-D-glucosamine(anhydrous)N-Acetylmuramyl-tripeptide | periplasm | - | - | -

Genes: LF_bin_14_GM000708, LF_bin_14_GM000781, LF_bin_14_GM000780, LF_bin_14_GM000783

Subsystem: Murein Recycling